MDMAMB_231 (SysBioChalmers/EnzymeConstrained_humanModels): Fatty acid elongation (odd-chain)
Organism: Homo sapiens
12 reactions and 10 genes.

- H+ + heptadecanoyl-CoA + malonyl-CoA => 3-oxononadecanoyl-CoA + CO2 + CoA in the cytosol. Very-Long-Chain 3-Oxoacyl Coenzyme A Synthase (EC 2.3.1.199), encoded by ELOVL5 or ELOVL1 or ELOVL7 or ELOVL6. PMID 10479480.
- 3-oxononadecanoyl-CoA + H+ + NADPH => 3-hydroxynonadecanoyl-CoA + NADP+ in the cytosol. Very-Long-Chain 3-Oxoacyl Coenzyme A Reductase (EC 1.1.1.330), encoded by HSD17B12. PMID 10479480.
- 3-hydroxynonadecanoyl-CoA => (2E)-nonadecenoyl-CoA + H2O in the cytosol. Very-Long-Chain (3R)-3-Hydroxyacyl Coenzyme A Dehydratase (EC 4.2.1.134), encoded by HACD3 or HIGD2A or HACD1 or HACD2. PMID 10479480.
- (2E)-nonadecenoyl-CoA + H+ + NADPH => NADP+ + nonadecanoyl-CoA in the cytosol. Very-Long-Chain Enoyl Coenzyme A Reductase (EC 1.3.1.93), encoded by TECR. PMID 10479480.
- H+ + malonyl-CoA + nonadecanoyl-CoA => 3-oxoheneicosanoyl-CoA + CO2 + CoA in the cytosol. Very-Long-Chain 3-Oxoacyl Coenzyme A Synthase (EC 2.3.1.199), encoded by ELOVL5 or ELOVL1 or ELOVL7 or ELOVL6. PMID 10479480.
- 3-oxoheneicosanoyl-CoA + H+ + NADPH => 3-hydroxyheneicosanoyl-CoA + NADP+ in the cytosol. Very-Long-Chain 3-Oxoacyl Coenzyme A Reductase (EC 1.1.1.330), encoded by HSD17B12. PMID 10479480.
- 3-hydroxyheneicosanoyl-CoA => (2E)-heneicosenoyl-CoA + H2O in the cytosol. Very-Long-Chain (3R)-3-Hydroxyacyl Coenzyme A Dehydratase (EC 4.2.1.134), encoded by HACD3 or HIGD2A or HACD1 or HACD2. PMID 10479480.
- (2E)-heneicosenoyl-CoA + H+ + NADPH => heneicosanoyl-CoA + NADP+ in the cytosol. Very-Long-Chain Enoyl Coenzyme A Reductase (EC 1.3.1.93), encoded by TECR. PMID 10479480.
- H+ + heneicosanoyl-CoA + malonyl-CoA => 3-oxotricosanoyl-CoA + CO2 + CoA in the cytosol. Very-Long-Chain 3-Oxoacyl Coenzyme A Synthase (EC 2.3.1.199), encoded by ELOVL5 or ELOVL1 or ELOVL7 or ELOVL6. PMID 10479480.
- 3-oxotricosanoyl-CoA + H+ + NADPH => 3-hydroxytricosanoyl-CoA + NADP+ in the cytosol. Very-Long-Chain 3-Oxoacyl Coenzyme A Reductase (EC 1.1.1.330), encoded by HSD17B12. PMID 10479480.
- 3-hydroxytricosanoyl-CoA => (2E)-tricosenoyl-CoA + H2O in the cytosol. Very-Long-Chain (3R)-3-Hydroxyacyl Coenzyme A Dehydratase (EC 4.2.1.134), encoded by HACD3 or HIGD2A or HACD1 or HACD2. PMID 10479480.
- (2E)-tricosenoyl-CoA + H+ + NADPH => NADP+ + tricosanoyl-CoA in the cytosol. Very-Long-Chain Enoyl Coenzyme A Reductase (EC 1.3.1.93), encoded by TECR. PMID 10479480.

Genes: ELOVL5, ELOVL1, ELOVL7, ELOVL6, HSD17B12, HACD3, HIGD2A, HACD1, HACD2, TECR